Pathway: Metabolic pathways - Apis florea (little honeybee) (part 3 of 8)
KEGG pathway aflr01100
Organism: Apis florea (little honeybee) (Eukaryotes > Animals > Insects > Hymenoptera)
Genes are placed on KEGG's reference pathway by orthology. The organism may not use every step.

Adenine ribonucleotide biosynthesis, IMP => ADP,ATP (module M00049, complete in this genome)
(2) N6-(1,2-Dicarboxyethyl)-AMP <=> AMP. N6-(1,2-Dicarboxyethyl)-AMP <=> Fumarate + AMP (R01083, EC 4.3.2.2). Catalysed by adenylosuccinate lyase: Adsl.
(3) AMP => ADP. ATP + AMP <=> 2 ADP (R00127, EC 2.7.4.3). Catalysed by adenylate kinase: 100864535, Ak2 (100865413), Ak1 (100871023), 105735186; adenylate kinase: Ak6 (100871031). Alternatively: Nucleoside triphosphate + AMP <=> NDP + ADP (R00333, EC 2.7.4.10). Catalysed by nucleoside-triphosphate--adenylate kinase: Ak3 (100864109).
(4) ADP <=> ATP. ATP + NDP <=> ADP + Nucleoside triphosphate (R00331, EC 2.7.4.6). Catalysed by nucleoside-diphosphate kinase: awd, 100871015, nmdyn-D7.

Inositol phosphate metabolism, PI=> PIP2 => Ins(1,4,5)P3 => Ins(1,3,4,5)P4 (module M00130, complete in this genome)
(1) 1-Phosphatidyl-D-myo-inositol <=> 1-Phosphatidyl-1D-myo-inositol 4-phosphate. ATP + 1-Phosphatidyl-D-myo-inositol <=> ADP + 1-Phosphatidyl-1D-myo-inositol 4-phosphate (R03361, EC 2.7.1.67). Catalysed by phosphatidylinositol 4-kinase A: Pi4KIIIalpha (100865613); phosphatidylinositol 4-kinase type 2: 100868321; phosphatidylinositol 4-kinase B: fwd (100867986).
(2) 1-Phosphatidyl-1D-myo-inositol 4-phosphate <=> 1-Phosphatidyl-D-myo-inositol 4,5-bisphosphate. ATP + 1-Phosphatidyl-1D-myo-inositol 4-phosphate <=> ADP + 1-Phosphatidyl-D-myo-inositol 4,5-bisphosphate (R03469, EC 2.7.1.68). Catalysed by 1-phosphatidylinositol-4-phosphate 5-kinase: PIP5K59B (100871009).
(3) 1-Phosphatidyl-D-myo-inositol 4,5-bisphosphate <=> D-myo-Inositol 1,4,5-trisphosphate. 1-Phosphatidyl-D-myo-inositol 4,5-bisphosphate + H2O <=> D-myo-Inositol 1,4,5-trisphosphate + 1,2-Diacyl-sn-glycerol (R03435, EC 3.1.4.11). Catalysed by phosphatidylinositol phospholipase C, gamma-1: sl (100867745); phosphatidylinositol phospholipase C, beta: Plc21C (100865219), 100866822, 100867350; phosphatidylinositol phospholipase C, epsilon: 100870548.
(4) D-myo-Inositol 1,4,5-trisphosphate <=> 1D-myo-Inositol 1,3,4,5-tetrakisphosphate. ATP + D-myo-Inositol 1,4,5-trisphosphate <=> ADP + 1D-myo-Inositol 1,3,4,5-tetrakisphosphate (R03433, EC 2.7.1.127). Catalysed by 1D-myo-inositol-triphosphate 3-kinase: IP3K1 (100866097), LOC100869464 (100869464).

Glycosaminoglycan biosynthesis, linkage tetrasaccharide (module M00057, complete in this genome)
(1) [Protein]-L-serine <=> (Xyl)1 (Ser)1. UDP-D-xylose + [Protein]-L-serine <=> UDP + G00154 (R05925, EC 2.4.2.26). Catalysed by protein xylosyltransferase: oxt (100867458).
(2) (Xyl)1 (Ser)1 <=> (Gal)1 (Xyl)1 (Ser)1. UDP-D-galactose + G00154 <=> UDP + G00155 (R05926, EC 2.4.1.133). Catalysed by xylosylprotein 4-beta-galactosyltransferase: beta4GalT7 (100865921).
(3) (Gal)1 (Xyl)1 (Ser)1 <=> (Gal)2 (Xyl)1 (Ser)1. UDP-D-galactose + G00155 <=> UDP + G00156 (R05927, EC 2.4.1.134). Catalysed by galactosylxylosylprotein 3-beta-galactosyltransferase: beta3GalTII (100865260).
(4) (Gal)2 (Xyl)1 (Ser)1 <=> (Gal)2 (GlcA)1 (Xyl)1 (Ser)1. UDP-D-glucuronate + G00156 <=> UDP + G00157 (R05928, EC 2.4.1.135). Catalysed by galactosylgalactosylxylosylprotein 3-beta-glucuronosyltransferase 3: GlcAT-I (100867272).

Glycine cleavage system (module M00621, complete in this genome)
(1) Glycine + Lipoylprotein <=> [Protein]-S8-aminomethyldihydrolipoyllysine + CO2 (R03425, EC 1.4.4.2). Catalysed by glycine cleavage system P protein (glycine dehydrogenase): 100870028.
(2) [Protein]-S8-aminomethyldihydrolipoyllysine + Tetrahydrofolate <=> Dihydrolipoylprotein + 5,10-Methylenetetrahydrofolate + Ammonia (R04125, EC 2.1.2.10). Catalysed by glycine cleavage system T protein (aminomethyltransferase): LOC100872374 (100872374).
(3) Dihydrolipoylprotein <=> Lipoylprotein. Dihydrolipoylprotein + NAD+ <=> Lipoylprotein + NADH + H+ (R03815, EC 1.8.1.4). Catalysed by dihydrolipoyl dehydrogenase: 100864629, 105737005.
(4) From the substrate of step 2: Glycine + Tetrahydrofolate <=> Ammonia + 5,10-Methylenetetrahydrofolate. Glycine + Tetrahydrofolate + NAD+ <=> 5,10-Methylenetetrahydrofolate + Ammonia + CO2 + NADH + H+ (R01221, EC 1.4.1.27). Catalysed by glycine cleavage system P protein (glycine dehydrogenase): 100870028; dihydrolipoyl dehydrogenase: 100864629, 105737005; glycine cleavage system T protein (aminomethyltransferase): LOC100872374; glycine cleavage system H protein: ppl (100868859).

Galactose degradation, Leloir pathway, galactose => alpha-D-glucose-1P (module M00632, complete in this genome)
(1) D-Galactose <=> alpha-D-Galactose (R10619, EC 5.1.3.3). Catalysed by aldose 1-epimerase: 100863760, 100865457, 100873002.
(2) alpha-D-Galactose <=> alpha-D-Galactose 1-phosphate. ATP + alpha-D-Galactose <=> ADP + alpha-D-Galactose 1-phosphate (R01092, EC 2.7.1.6). Catalysed by galactokinase: 100866648, 105736635.
(3) alpha-D-Galactose 1-phosphate + UDP-glucose <=> UDP-alpha-D-galactose + D-Glucose 1-phosphate. UDP-glucose + alpha-D-Galactose 1-phosphate <=> D-Glucose 1-phosphate + UDP-alpha-D-galactose (R00955, EC 2.7.7.12). Catalysed by UDPglucose--hexose-1-phosphate uridylyltransferase: 100865961.
(4) UDP-alpha-D-galactose <=> UDP-glucose. UDP-glucose <=> UDP-alpha-D-galactose (R00291, EC 5.1.3.2). Catalysed by UDP-glucose 4-epimerase: LOC100865089 (100865089), Gale (100872442).

Fatty acid biosynthesis, initiation (module M00082, complete in this genome)
(1) Acetyl-CoA <=> Malonyl-CoA. ATP + Acetyl-CoA + HCO3- <=> ADP + Orthophosphate + Malonyl-CoA (R00742, EC 6.4.1.2). Catalysed by acetyl-CoA carboxylase / biotin carboxylase 1: ACC (100863077).
(2) Malonyl-CoA <=> Malonyl-[acyl-carrier protein]. Malonyl-CoA + Acyl-carrier protein <=> CoA + Malonyl-[acyl-carrier protein] (R01626, EC 2.3.1.39, 2.3.1.85). Catalysed by [acyl-carrier-protein] S-malonyltransferase: beg (100867537); fatty acid synthase, animal type: FASN1, 100872364.
(3) From the substrate of step 1: Acetyl-CoA <=> Acetyl-[acyl-carrier protein]. Acetyl-CoA + Acyl-carrier protein <=> CoA + Acetyl-[acyl-carrier protein] (R01624, EC 2.3.1.85). Catalysed by fatty acid synthase, animal type: FASN1, 100872364.
(4) Acetyl-[acyl-carrier protein] + Malonyl-[acyl-carrier protein] <=> Acetoacetyl-[acp]. Reaction R04355 (FASN1, 100872364, 100868272), as in step 1 of module M00083.

Triacylglycerol biosynthesis (module M00089, complete in this genome)
(1) sn-Glycerol 3-phosphate <=> 1-Acyl-sn-glycerol 3-phosphate. sn-Glycerol 3-phosphate + Acyl-CoA <=> 1-Acyl-sn-glycerol 3-phosphate + CoA (R00851, EC 2.3.1.15). Catalysed by glycerol-3-phosphate O-acyltransferase 1/2: mino (100865270); glycerol-3-phosphate O-acyltransferase 3/4: Gpat4 (100870748).
(2) 1-Acyl-sn-glycerol 3-phosphate <=> Phosphatidate. Phosphatidate + CoA <=> 1-Acyl-sn-glycerol 3-phosphate + Acyl-CoA (R02241, EC 2.3.1.51). Catalysed by lysophosphatidate acyltransferase: 100864085, Agpat1 (100869168), 100872343, 100872464; lysocardiolipin and lysophospholipid acyltransferase: LOC100872478 (100872478); lysophospholipid acyltransferase 1/2: oys (100867756); lysophosphatidic acid acyltransferase / lysophosphatidylinositol acyltransferase: LOC100866130 (100866130).
(3) Phosphatidate <=> 1,2-Diacyl-sn-glycerol. Phosphatidate + H2O <=> 1,2-Diacyl-sn-glycerol + Orthophosphate (R02239, EC 3.1.3.4). Catalysed by phospholipid phosphatase: LOC100863764 (100863764), wun (100868303); phosphatidate phosphatase LPIN: Lpin (100868646).
(4) 1,2-Diacyl-sn-glycerol <=> Triacylglycerol. Triacylglycerol + CoA <=> 1,2-Diacyl-sn-glycerol + Acyl-CoA (R02251, EC 2.3.1.20). Catalysed by diacylglycerol O-acyltransferase 1: mdy (100868090).

UDP-GlcNAc biosynthesis, eukaryotes, Fru-6P => UDP-GlcNAc (module M00892, complete in this genome)
(1) D-Fructose 6-phosphate <=> D-Glucosamine 6-phosphate. L-Glutamine + D-Fructose 6-phosphate <=> L-Glutamate + D-Glucosamine 6-phosphate (R00768, EC 2.6.1.16). Catalysed by glutamine---fructose-6-phosphate transaminase (isomerizing): Gfat2 (100869490).
(2) D-Glucosamine 6-phosphate <=> N-Acetyl-D-glucosamine 6-phosphate. Acetyl-CoA + D-Glucosamine 6-phosphate <=> CoA + N-Acetyl-D-glucosamine 6-phosphate (R02058, EC 2.3.1.4). Catalysed by glucosamine-phosphate N-acetyltransferase: Gnpnat (100871665).
(3) N-Acetyl-D-glucosamine 6-phosphate <=> N-Acetyl-alpha-D-glucosamine 1-phosphate (R08193, EC 5.4.2.3). Catalysed by phosphoacetylglucosamine mutase: nst (100871493).
(4) N-Acetyl-alpha-D-glucosamine 1-phosphate <=> UDP-N-acetyl-alpha-D-glucosamine. UTP + N-Acetyl-alpha-D-glucosamine 1-phosphate <=> Diphosphate + UDP-N-acetyl-alpha-D-glucosamine (R00416, EC 2.7.7.23). Catalysed by UDP-N-acetylglucosamine/UDP-N-acetylgalactosamine diphosphorylase: mmy (100864871).

Proline metabolism (module M00972, complete in this genome)
(1) L-Ornithine <=> L-Glutamate 5-semialdehyde. L-Ornithine + 2-Oxoglutarate <=> L-Glutamate 5-semialdehyde + L-Glutamate (R00667, EC 2.6.1.13). Catalysed by ornithine--oxo-acid transaminase: 100867599, 100868682.
(2) L-Glutamate 5-semialdehyde <=> (S)-1-Pyrroline-5-carboxylate. L-Glutamate 5-semialdehyde <=> (S)-1-Pyrroline-5-carboxylate + H2O (R03314). Non-enzymatic.
(3) (S)-1-Pyrroline-5-carboxylate <=> L-Proline. L-Proline + NAD+ <=> (S)-1-Pyrroline-5-carboxylate + NADH + H+ (R01248, EC 1.5.1.2). Catalysed by pyrroline-5-carboxylate reductase: P5cr (100867443), 100869680. Alternatively: L-Proline + NADP+ <=> (S)-1-Pyrroline-5-carboxylate + NADPH + H+ (R01251, EC 1.5.1.2). Catalysed by pyrroline-5-carboxylate reductase: P5cr, 100869680.
(4) L-Proline <=> (S)-1-Pyrroline-5-carboxylate. L-Proline + Quinone <=> (S)-1-Pyrroline-5-carboxylate + Hydroquinone (R01253, EC 1.5.5.2). Catalysed by proline dehydrogenase: slgA (100865295).

GPI-anchor remodeling (module M00983, complete in this genome)
(1) C22970 <=> C22971. C22970 + H2O <=> C22971 + Hexadecanoic acid (R13398, EC 3.-.-.-). Catalysed by GPI inositol-deacylase: PGAP1 (100866299).
(2) C22971 <=> C22963. C22971 + H2O <=> C22963 + Ethanolamine phosphate (R13399, EC 3.1.-.-). Catalysed by ethanolamine phosphate phosphodiesterase: PGAP5 (100867337).
(3) C22963 <=> C22964. C22963 + H2O <=> C22964 + Unsaturated fatty acid (R13394, EC 3.1.1.-). Catalysed by post-GPI attachment to proteins factor 3: PGAP3 (100869115).
(4) C22964 <=> C22965. C22964 + Stearoyl-CoA <=> C22965 + CoA (R13396, EC 2.3.1.-). Catalysed by post-GPI attachment to proteins factor 2: 100862973.

Serine biosynthesis, glycerate-3P => serine (module M00020, complete in this genome)
(1) 3-Phospho-D-glycerate <=> 3-Phosphonooxypyruvate. 3-Phospho-D-glycerate + NAD+ <=> 3-Phosphonooxypyruvate + NADH + H+ (R01513, EC 1.1.1.95). Catalysed by D-3-phosphoglycerate dehydrogenase / 2-oxoglutarate reductase: 100863846.
(2) 3-Phosphonooxypyruvate <=> O-Phospho-L-serine. O-Phospho-L-serine + 2-Oxoglutarate <=> 3-Phosphonooxypyruvate + L-Glutamate (R04173, EC 2.6.1.52). Catalysed by phosphoserine aminotransferase: 100866269.
(3) O-Phospho-L-serine <=> L-Serine. O-Phospho-L-serine + H2O <=> L-Serine + Orthophosphate (R00582, EC 3.1.3.3). Catalysed by phosphoserine phosphatase: aay (100869185).

GABA (gamma-Aminobutyrate) shunt (module M00027, complete in this genome)
(1) L-Glutamate <=> 4-Aminobutanoate. L-Glutamate <=> 4-Aminobutanoate + CO2 (R00261, EC 4.1.1.15). Catalysed by glutamate decarboxylase: Gad1 (100870977).
(2) 4-Aminobutanoate <=> Succinate semialdehyde. 4-Aminobutanoate + 2-Oxoglutarate <=> Succinate semialdehyde + L-Glutamate (R01648, EC 2.6.1.19). Catalysed by 4-aminobutyrate aminotransferase / (S)-3-amino-2-methylpropionate transaminase: 100862928, Gabat (100865922).
(3) Succinate semialdehyde <=> Succinate. Succinate semialdehyde + NAD+ + H2O <=> Succinate + NADH + H+ (R00713, EC 1.2.1.24). Catalysed by succinate-semialdehyde dehydrogenase: Ssadh (100868641).

C10-C20 isoprenoid biosynthesis, non-plant eukaryotes (module M00367, complete in this genome)
(1) Dimethylallyl diphosphate + Isopentenyl diphosphate <=> Geranyl diphosphate. Dimethylallyl diphosphate + Isopentenyl diphosphate <=> Diphosphate + Geranyl diphosphate (R01658, EC 2.5.1.1). Catalysed by farnesyl diphosphate synthase: 100864485, 100869833, 100869954, 105735905; geranylgeranyl diphosphate synthase, type III: qm (100864584).
(2) Geranyl diphosphate + Isopentenyl diphosphate <=> trans,trans-Farnesyl diphosphate. Geranyl diphosphate + Isopentenyl diphosphate <=> Diphosphate + trans,trans-Farnesyl diphosphate (R02003, EC 2.5.1.10). Catalysed by farnesyl diphosphate synthase: 100864485, 100869833, 100869954, 105735905; geranylgeranyl diphosphate synthase, type III: qm.
(3) trans,trans-Farnesyl diphosphate + Isopentenyl diphosphate <=> Geranylgeranyl diphosphate. trans,trans-Farnesyl diphosphate + Isopentenyl diphosphate <=> Diphosphate + Geranylgeranyl diphosphate (R02061, EC 2.5.1.29). Catalysed by geranylgeranyl diphosphate synthase, type III: qm.

Inositol phosphate metabolism, Ins(1,3,4)P3 => phytate (module M00132, complete in this genome)
(1) 1D-myo-Inositol 1,3,4-trisphosphate <=> 1D-myo-Inositol 1,3,4,6-tetrakisphosphate. ATP + 1D-myo-Inositol 1,3,4-trisphosphate <=> ADP + 1D-myo-Inositol 1,3,4,6-tetrakisphosphate (R03429, EC 2.7.1.159). Catalysed by inositol-1,3,4-trisphosphate 5/6-kinase / inositol-tetrakisphosphate 1-kinase: LOC100871017 (100871017).
(2) 1D-myo-Inositol 1,3,4,6-tetrakisphosphate <=> 1D-myo-Inositol 1,3,4,5,6-pentakisphosphate. ATP + 1D-myo-Inositol 1,3,4,6-tetrakisphosphate <=> ADP + 1D-myo-Inositol 1,3,4,5,6-pentakisphosphate (R03478, EC 2.7.1.140). Catalysed by inositol-polyphosphate multikinase: Ipk2 (100871731).
(3) 1D-myo-Inositol 1,3,4,5,6-pentakisphosphate <=> Phytic acid. Phytic acid + ADP <=> 1D-myo-Inositol 1,3,4,5,6-pentakisphosphate + ATP (R05202, EC 2.7.1.158). Catalysed by inositol-pentakisphosphate 2-kinase: Ipk1 (100869883).

Proline biosynthesis, glutamate => proline (module M00015, complete in this genome)
(1) L-Glutamate <=> L-Glutamyl 5-phosphate. ATP + L-Glutamate <=> ADP + L-Glutamyl 5-phosphate (R00239, EC 2.7.2.11). Catalysed by delta-1-pyrroline-5-carboxylate synthetase: P5CS (100870243).
(2) L-Glutamyl 5-phosphate <=> L-Glutamate 5-semialdehyde. L-Glutamate 5-semialdehyde + Orthophosphate + NADP+ <=> L-Glutamyl 5-phosphate + NADPH + H+ (R03313, EC 1.2.1.41). Catalysed by delta-1-pyrroline-5-carboxylate synthetase: P5CS.
(3) L-Glutamate 5-semialdehyde <=> (S)-1-Pyrroline-5-carboxylate. L-Glutamate 5-semialdehyde <=> (S)-1-Pyrroline-5-carboxylate + H2O (R03314). Non-enzymatic.
(4) (S)-1-Pyrroline-5-carboxylate <=> L-Proline. Reaction R01251 (P5cr, 100869680), as in step 3 of module M00972.

Acylglycerol degradation (module M00098, complete in this genome)
(1) Triacylglycerol <=> 1,2-Diacyl-sn-glycerol. Triacylglycerol + H2O <=> 1,2-Diacyl-sn-glycerol + Fatty acid (R02250, EC 3.1.1.3). Catalysed by pancreatic triacylglycerol lipase: 100863262, 100867956, 100868612, 100870279; gastric triacylglycerol lipase: 100869375; patatin-like phospholipase domain-containing protein 2: bmm (100865198).
(2) 1,2-Diacyl-sn-glycerol <=> 1-Acylglycerol. 1,2-Diacyl-sn-glycerol + H2O <=> 1-Acylglycerol + Fatty acid (R02687, EC 3.1.1.3). Catalysed by pancreatic triacylglycerol lipase: 100863262, 100867956, 100868612, 100870279; gastric triacylglycerol lipase: 100869375; patatin-like phospholipase domain-containing protein 2: bmm.
(3) 1-Acylglycerol <=> Glycerol. 1-Acylglycerol + H2O <=> Glycerol + Fatty acid (R01351, EC 3.1.1.23). Catalysed by abhydrolase domain-containing protein 16A: LOC100871417 (100871417).

UDP-Glc biosynthesis, Glc => UDP-Glc (module M00549, complete in this genome)
(1) alpha-D-Glucose <=> alpha-D-Glucose 6-phosphate. Reaction R01786 (Hex-A, 116413876), as in step 1 of module M00001.
(2) alpha-D-Glucose 6-phosphate <=> D-Glucose 1-phosphate. D-Glucose 1-phosphate <=> alpha-D-Glucose 6-phosphate (R00959, EC 5.4.2.2). Catalysed by phosphoglucomutase: Pgm1 (100868133); phosphoglucomutase / phosphopentomutase: Pgm2a (100868224).
(3) D-Glucose 1-phosphate <=> UDP-glucose. UTP + D-Glucose 1-phosphate <=> Diphosphate + UDP-glucose (R00289, EC 2.7.7.9). Catalysed by UTP--glucose-1-phosphate uridylyltransferase: UGP (100870024).

Phosphatidylcholine (PC) biosynthesis, choline => PC (module M00090, complete in this genome)
(1) Choline <=> Choline phosphate. ATP + Choline <=> ADP + Choline phosphate (R01021, EC 2.7.1.32). Catalysed by choline/ethanolamine kinase: 100872797.
(2) Choline phosphate <=> CDP-choline. CTP + Choline phosphate <=> Diphosphate + CDP-choline (R01890, EC 2.7.7.15). Catalysed by choline-phosphate cytidylyltransferase: LOC100865804 (100865804).
(3) CDP-choline <=> Phosphatidylcholine. CDP-choline + 1,2-Diacyl-sn-glycerol <=> CMP + Phosphatidylcholine (R01321, EC 2.7.8.2). Catalysed by choline/ethanolamine phosphotransferase: bbc (100867250).

Phosphatidylethanolamine (PE) biosynthesis, ethanolamine => PE (module M00092, complete in this genome)
(1) Ethanolamine <=> Ethanolamine phosphate. ATP + Ethanolamine <=> ADP + Ethanolamine phosphate (R01468, EC 2.7.1.82). Catalysed by ethanolamine kinase: eas (100871441); choline/ethanolamine kinase: 100872797.
(2) Ethanolamine phosphate <=> CDP-ethanolamine. CTP + Ethanolamine phosphate <=> Diphosphate + CDP-ethanolamine (R02038, EC 2.7.7.14). Catalysed by ethanolamine-phosphate cytidylyltransferase: Pect (100870802).
(3) CDP-ethanolamine <=> Phosphatidylethanolamine. CDP-ethanolamine + 1,2-Diacyl-sn-glycerol <=> CMP + Phosphatidylethanolamine (R02057, EC 2.7.8.1). Catalysed by ethanolaminephosphotransferase: 100867008; choline/ethanolamine phosphotransferase: bbc.

Lipoic acid biosynthesis, animals and bacteria, octanoyl-ACP => dihydrolipoyl-H => dihydrolipoyl-E2 (module M00883, complete in this genome)
(1) Octanoyl-[acp] <=> [Glycine cleavage system H]-N6-octanoyl-L-lysine. Octanoyl-[acp] + Glycine cleavage system H <=> [Glycine cleavage system H]-N6-octanoyl-L-lysine + Acyl-carrier protein (R12428, EC 2.3.1.181). Catalysed by lipoyl(octanoyl) transferase 2: Lipt2 (105736631).
(2) [Glycine cleavage system H]-N6-octanoyl-L-lysine <=> Dihydrolipoylprotein. [Glycine cleavage system H]-N6-octanoyl-L-lysine + [Fe-S] cluster scaffold protein carrying a [4Fe-4S]2+ cluster + 2 S-Adenosyl-L-methionine + 2 Reduced [2Fe-2S] ferredoxin + 8 H+ <=> Dihydrolipoylprotein + [Fe-S] cluster scaffold protein + 2 Hydrogen sulfide + 4 Fe2+ + 2 L-Methionine + 2 5'-Deoxyadenosine + 2 Oxidized [2Fe-2S] ferredoxin (R12424, EC 2.8.1.8). Catalysed by lipoyl synthase: Las (100868424).
(3) Dihydrolipoylprotein <=> Enzyme N6-(dihydrolipoyl)lysine. Dihydrolipoylprotein + Lipoyl-carrier protein E2 <=> Glycine cleavage system H + Enzyme N6-(dihydrolipoyl)lysine (R12432, EC 2.3.1.204). Catalysed by lipoyltransferase 1: Lipt1 (100869896).

GDP-Man biosynthesis, Man => GDP-Man (module M01015, complete in this genome)
(1) D-Mannose <=> D-Mannose 6-phosphate. ATP + D-Mannose <=> ADP + D-Mannose 6-phosphate (R01326, EC 2.7.1.1). Catalysed by hexokinase: Hex-A, 116413876.
(2) D-Mannose 6-phosphate <=> D-Mannose 1-phosphate (R01818, EC 5.4.2.8). Catalysed by phosphomannomutase: Pmm2 (100868304).
(3) D-Mannose 1-phosphate <=> GDP-mannose. GTP + D-Mannose 1-phosphate <=> Diphosphate + GDP-mannose (R00885, EC 2.7.7.13). Catalysed by mannose-1-phosphate guanylyltransferase: Gmppa (100864295), Gmppb (100864633).

Polyamine biosynthesis, arginine => ornithine => putrescine (module M00134, complete in this genome)
(1) L-Arginine <=> L-Ornithine. L-Arginine + H2O <=> L-Ornithine + Urea (R00551, EC 3.5.3.1). Catalysed by arginase: arg (100872747).
(2) L-Ornithine <=> Putrescine. L-Ornithine <=> Putrescine + CO2 (R00670, EC 4.1.1.17). Catalysed by ornithine decarboxylase: 100870604.

Glutathione biosynthesis, glutamate => glutathione (module M00118, complete in this genome)
(1) L-Glutamate <=> gamma-L-Glutamyl-L-cysteine. ATP + L-Glutamate + L-Cysteine <=> ADP + Orthophosphate + gamma-L-Glutamyl-L-cysteine (R00894, EC 6.3.2.2). Catalysed by glutamate---cysteine ligase catalytic subunit: Gclc (100871896); glutamate---cysteine ligase regulatory subunit: Gclm (100869548).
(2) gamma-L-Glutamyl-L-cysteine <=> Glutathione. ATP + gamma-L-Glutamyl-L-cysteine + Glycine <=> ADP + Orthophosphate + Glutathione (R00497, EC 6.3.2.3). Catalysed by glutathione synthase: 100869617, 100870491.

Sphingosine degradation (module M00100, complete in this genome)
(1) Sphingosine <=> Sphingosine 1-phosphate. Sphingosine + ATP <=> Sphingosine 1-phosphate + ADP (R01926, EC 2.7.1.91). Catalysed by sphingosine kinase: Sk2 (100869776).
(2) Sphingosine 1-phosphate <=> Ethanolamine phosphate. Sphingosine 1-phosphate <=> Ethanolamine phosphate + Hexadecenal (R06516, EC 4.1.2.27). Catalysed by sphinganine-1-phosphate aldolase: Sply (100863562).

Glycogen degradation, glycogen => glucose-6P (module M00855, complete in this genome)
(1) Starch <=> D-Glucose 1-phosphate. Starch + Orthophosphate <=> Amylose + D-Glucose 1-phosphate (R02111, EC 2.4.1.1). Catalysed by glycogen phosphorylase: Glyp (100866248); glycogen debranching enzyme: 100867143.
(2) D-Glucose 1-phosphate <=> D-Glucose 6-phosphate (R08639, EC 5.4.2.2). Catalysed by phosphoglucomutase: Pgm1.

GDP-L-Fuc biosynthesis, GDP-Man => GDP-L-Fuc (module M01016, complete in this genome)
(1) GDP-mannose <=> GDP-4-dehydro-6-deoxy-D-mannose. GDP-mannose <=> GDP-4-dehydro-6-deoxy-D-mannose + H2O (R00888, EC 4.2.1.47). Catalysed by GDPmannose 4,6-dehydratase: Gmd (100871534).
(2) GDP-4-dehydro-6-deoxy-D-mannose <=> GDP-L-fucose. GDP-L-fucose + NADP+ <=> GDP-4-dehydro-6-deoxy-D-mannose + NADPH + H+ (R05692, EC 1.1.1.271). Catalysed by GDP-L-fucose synthase: Gmer (100871161).

Lysine degradation, lysine => saccharopine => acetoacetyl-CoA (module M00032, partly present)
(1) L-Lysine <=> N6-(L-1,3-Dicarboxypropyl)-L-lysine. N6-(L-1,3-Dicarboxypropyl)-L-lysine + NADP+ + H2O <=> L-Lysine + 2-Oxoglutarate + NADPH + H+ (R00716, EC 1.5.1.8). Catalysed by alpha-aminoadipic semialdehyde synthase: LKRSDH (100863927).
(2) N6-(L-1,3-Dicarboxypropyl)-L-lysine <=> L-2-Aminoadipate 6-semialdehyde. N6-(L-1,3-Dicarboxypropyl)-L-lysine + NAD+ + H2O <=> L-Glutamate + L-2-Aminoadipate 6-semialdehyde + NADH + H+ (R02313, EC 1.5.1.9). Catalysed by alpha-aminoadipic semialdehyde synthase: LKRSDH.
(3) L-2-Aminoadipate 6-semialdehyde <=> L-2-Aminoadipate. L-2-Aminoadipate 6-semialdehyde + NAD+ + H2O <=> L-2-Aminoadipate + NADH + H+ (R03102, EC 1.2.1.31). Catalysed by aldehyde dehydrogenase family 7 member A1: Aldh7A1 (100863802). Alternatively: L-2-Aminoadipate 6-semialdehyde + NADP+ + H2O <=> L-2-Aminoadipate + NADPH + H+ (R03103, EC 1.2.1.31). Catalysed by aldehyde dehydrogenase family 7 member A1: Aldh7A1.
(4) L-2-Aminoadipate <=> 2-Oxoadipate. L-2-Aminoadipate + 2-Oxoglutarate <=> 2-Oxoadipate + L-Glutamate (R01939, EC 2.6.1.39). Catalysed by kynurenine/2-aminoadipate aminotransferase: 100865689, 100868696.
(5) 2-Oxoadipate + Enzyme N6-(lipoyl)lysine => [Dihydrolipoyllysine-residue succinyltransferase] S-glutaryldihydrolipoyllysine. 2-Oxoadipate + Enzyme N6-(lipoyl)lysine <=> [Dihydrolipoyllysine-residue succinyltransferase] S-glutaryldihydrolipoyllysine + CO2 (R01940, EC 1.2.4.-). Catalysed by 2-oxoadipate dehydrogenase E1 component: 100871674. Alternatively: 2-Oxoadipate + Thiamin diphosphate <=> 4-Carboxy-1-hydroxybutyryl-ThPP + CO2 (R13166, EC 1.2.4.-). Catalysed by 2-oxoadipate dehydrogenase E1 component: 100871674. Then: 4-Carboxy-1-hydroxybutyryl-ThPP + Enzyme N6-(lipoyl)lysine <=> [Dihydrolipoyllysine-residue succinyltransferase] S-glutaryldihydrolipoyllysine + Thiamin diphosphate (R13167, EC 1.2.4.-). Catalysed by 2-oxoadipate dehydrogenase E1 component: 100871674.
(6) [Dihydrolipoyllysine-residue succinyltransferase] S-glutaryldihydrolipoyllysine => Glutaryl-CoA. Glutaryl-CoA + Enzyme N6-(dihydrolipoyl)lysine <=> CoA + [Dihydrolipoyllysine-residue succinyltransferase] S-glutaryldihydrolipoyllysine (R02571, EC 2.3.1.61). Catalysed by 2-oxoglutarate dehydrogenase E2 component (dihydrolipoamide succinyltransferase): 100868703.
* Alternative to steps 5-6: 2-Oxoadipate <=> Glutaryl-CoA. 2-Oxoadipate + CoA + NAD+ <=> Glutaryl-CoA + CO2 + NADH + H+ (R01933, EC 1.2.1.-). Catalysed by dihydrolipoyl dehydrogenase: 100864629, 105737005; 2-oxoglutarate dehydrogenase E2 component (dihydrolipoamide succinyltransferase): 100868703; 2-oxoadipate dehydrogenase E1 component: 100871674.
(7) New starting compound: Enzyme N6-(dihydrolipoyl)lysine <=> Enzyme N6-(lipoyl)lysine. Reaction R07618 (100864629, 105737005), as in step 6 of module M00009.
(8) From the product of step 6: Glutaryl-CoA <=> Crotonoyl-CoA. Glutaryl-CoA + Electron-transferring flavoprotein <=> Crotonoyl-CoA + Reduced electron-transferring flavoprotein + CO2 (R02488, EC 1.3.8.6). Catalysed by glutaryl-CoA dehydrogenase: 100868868.
(9) Crotonoyl-CoA <=> (S)-3-Hydroxybutanoyl-CoA. Reaction R03026 (Echs1, Mtpalpha), as in step 26 of module M00087.
(10) (S)-3-Hydroxybutanoyl-CoA <=> Acetoacetyl-CoA. Reaction R01975. No gene is listed for this step.

Photorespiration (module M00532, partly present)
(1) D-Ribulose 1,5-bisphosphate <=> 2-Phosphoglycolate + 3-Phospho-D-glycerate. Reaction R03140. No gene is listed for this step.
(2) 2-Phosphoglycolate <=> Glycolate. 2-Phosphoglycolate + H2O <=> Glycolate + Orthophosphate (R01334, EC 3.1.3.18). Catalysed by phosphoglycolate phosphatase: 100869813.
(3) Glycolate + Oxygen <=> Glyoxylate + Hydrogen peroxide (R00475, EC 1.1.3.15). Catalysed by (S)-2-hydroxy-acid oxidase: Hao (100869357).
(4) Hydrogen peroxide => Oxygen. 2 Hydrogen peroxide <=> Oxygen + 2 H2O (R00009, EC 1.11.1.6). Catalysed by catalase: Cat (100864908).
(5) From the product of step 3: Glyoxylate + L-Glutamate <=> 2-Oxoglutarate + Glycine. Glycine + 2-Oxoglutarate <=> Glyoxylate + L-Glutamate (R00372, EC 2.6.1.44). Catalysed by alanine-glyoxylate transaminase / (R)-3-amino-2-methylpropionate-pyruvate transaminase: 100871018; alanine-glyoxylate transaminase / serine-glyoxylate transaminase / serine-pyruvate transaminase: Agxt (100865312).
* Alternative to step 5: Glyoxylate <=> Glycine. L-Alanine + Glyoxylate <=> Pyruvate + Glycine (R00369, EC 2.6.1.44). Catalysed by alanine-glyoxylate transaminase / (R)-3-amino-2-methylpropionate-pyruvate transaminase: 100871018; alanine-glyoxylate transaminase / serine-glyoxylate transaminase / serine-pyruvate transaminase: Agxt.
(6) Glycine <=> L-Serine. Reaction R00945 (Shmt), as in step 1 of module M00141.
(7) L-Serine + Glyoxylate <=> Hydroxypyruvate + Glycine (R00588, EC 2.6.1.45). Catalysed by alanine-glyoxylate transaminase / serine-glyoxylate transaminase / serine-pyruvate transaminase: Agxt.
(8) Hydroxypyruvate <=> D-Glycerate. D-Glycerate + NAD+ <=> Hydroxypyruvate + NADH + H+ (R01388, EC 1.1.1.81). Catalysed by glyoxylate/hydroxypyruvate reductase: LOC100865496 (100865496), LOC100866044 (100866044). Alternatively: D-Glycerate + NADP+ <=> Hydroxypyruvate + NADPH + H+ (R01392, EC 1.1.1.79, 1.1.1.81). Catalysed by glyoxylate/hydroxypyruvate reductase: LOC100865496, LOC100866044.
(9) D-Glycerate <=> 3-Phospho-D-glycerate. Reaction R01514. No gene is listed for this step.
(10) From the product of step 7: Glycine <=> Ammonia. Reaction R01221 (100870028, 100864629, 105737005, LOC100872374, ppl), as in step 4 of module M00621.

Methionine salvage pathway (module M00034, partly present)
(1) L-Methionine <=> S-Adenosyl-L-methionine. Reaction R00177 (Sam-S), as in step 1 of module M00035.
(2) S-Adenosyl-L-methionine <=> S-Adenosylmethioninamine. S-Adenosyl-L-methionine + H+ <=> S-Adenosylmethioninamine + CO2 (R00178, EC 4.1.1.50). Catalysed by S-adenosylmethionine decarboxylase: SamDC (100870656).
(3) S-Adenosylmethioninamine <=> 5'-Methylthioadenosine. S-Adenosylmethioninamine + Putrescine <=> 5'-Methylthioadenosine + Spermidine (R01920, EC 2.5.1.16). Catalysed by spermidine synthase: SpdS (100864719).
(4) 5'-Methylthioadenosine <=> 5-Methylthio-D-ribose. Reaction R01401. No gene is listed for this step.
(5) 5-Methylthio-D-ribose <=> S-Methyl-5-thio-D-ribose 1-phosphate. Reaction R04143. No gene is listed for this step.
* Alternative to steps 4-5: 5'-Methylthioadenosine <=> S-Methyl-5-thio-D-ribose 1-phosphate. 5'-Methylthioadenosine + Orthophosphate <=> Adenine + S-Methyl-5-thio-D-ribose 1-phosphate (R01402, EC 2.4.2.28). Catalysed by 5'-methylthioadenosine phosphorylase: 100870435, 105735441.
(6) S-Methyl-5-thio-D-ribose 1-phosphate <=> S-Methyl-5-thio-D-ribulose 1-phosphate (R04420, EC 5.3.1.23). Catalysed by methylthioribose-1-phosphate isomerase: 100870757.
(7) S-Methyl-5-thio-D-ribulose 1-phosphate <=> 2,3-Diketo-5-methylthiopentyl-1-phosphate. S-Methyl-5-thio-D-ribulose 1-phosphate <=> 2,3-Diketo-5-methylthiopentyl-1-phosphate + H2O (R07392, EC 4.2.1.109). Catalysed by methylthioribulose-1-phosphate dehydratase: 100864335.
(8) 2,3-Diketo-5-methylthiopentyl-1-phosphate <=> 2-Hydroxy-3-keto-5-methylthiopentenyl-1-phosphate. Reaction R07393. No gene is listed for this step.
(9) 2-Hydroxy-3-keto-5-methylthiopentenyl-1-phosphate <=> 1,2-Dihydroxy-5-(methylthio)pent-1-en-3-one. Reaction R07394. No gene is listed for this step.
(10) 1,2-Dihydroxy-5-(methylthio)pent-1-en-3-one <=> 4-Methylthio-2-oxobutanoic acid. 1,2-Dihydroxy-5-(methylthio)pent-1-en-3-one + Oxygen <=> 4-Methylthio-2-oxobutanoic acid + Formate (R07364, EC 1.13.11.54). Catalysed by 1,2-dihydroxy-3-keto-5-methylthiopentene dioxygenase: Adi1 (100868175).
(11) 4-Methylthio-2-oxobutanoic acid <=> L-Methionine. 4-Methylthio-2-oxobutanoic acid + L-Glutamate <=> L-Methionine + 2-Oxoglutarate (R07396, EC 2.6.1.5). Catalysed by tyrosine aminotransferase: Tat.

GPI-anchor biosynthesis, core oligosaccharide (module M00065, partly present)
(1) 1-Phosphatidyl-D-myo-inositol <=> (GlcNAc)1 (Ino-P)1. UDP-N-acetyl-D-glucosamine + 1-Phosphatidyl-D-myo-inositol <=> UDP + G00143 (R05916, EC 2.4.1.198). Catalysed by phosphatidylinositol N-acetylglucosaminyltransferase subunit A: PIG-A (100869672); phosphatidylinositol N-acetylglucosaminyltransferase subunit C: PIG-C (100864159); phosphatidylinositol N-acetylglucosaminyltransferase subunit Q: PIG-Q (100865321).
(2) (GlcNAc)1 (Ino-P)1 <=> (GlcN)1 (Ino-P)1. G00143 + H2O <=> G00144 + Acetate (R05917, EC 3.5.1.89). Catalysed by N-acetylglucosaminylphosphatidylinositol deacetylase: PIG-L (100873055).
(3) (GlcN)1 (Ino-P)1 <=> (GlcN)1 (Ino(acyl)-P)1. Reaction R05918. No gene is listed for this step.
(4) (GlcN)1 (Ino(acyl)-P)1 <=> (GlcN)1 (Ino(acyl)-P)1 (Man)1. Dolichyl phosphate D-mannose + G00145 <=> Dolichyl phosphate + G00146 (R05919, EC 2.4.1.-). Catalysed by GPI mannosyltransferase 1 subunit X: 100872136.
(5) (GlcN)1 (Ino(acyl)-P)1 (Man)1 <=> (GlcN)1 (Ino(acyl)-P)1 (Man)2. G00146 + Dolichyl phosphate D-mannose <=> G13128 + Dolichyl phosphate (R12350, EC 2.4.1.-). Catalysed by GPI mannosyltransferase 2: PIG-V (100872521).
(6) (GlcN)1 (Ino(acyl)-P)1 (Man)2 <=> (GlcN)1 (Ino(acyl)-P)1 (Man)2 (EtN)1 (P)1. G13128 + Phosphatidylethanolamine <=> G00148 + 1,2-Diacyl-sn-glycerol (R12351, EC 2.7.-.-). Catalysed by GPI ethanolamine phosphate transferase 1: 100870284.
(7) (GlcN)1 (Ino(acyl)-P)1 (Man)2 (EtN)1 (P)1 <=> (GlcN)1 (Ino(acyl)-P)1 (Man)3 (EtN)1 (P)1. Dolichyl phosphate D-mannose + G00148 <=> Dolichyl phosphate + G00149 (R05922, EC 2.4.1.-). Catalysed by GPI mannosyltransferase 3: PIG-B (105737424).
(8) (GlcN)1 (Ino(acyl)-P)1 (Man)3 (EtN)1 (P)1 <=> (GlcN)1 (Ino(acyl)-P)1 (Man)3 (EtN)2 (P)2. Phosphatidylethanolamine + G00149 <=> 1,2-Diacyl-sn-glycerol + G13044 (R08107, EC 2.7.-.-). Catalysed by GPI ethanolamine phosphate transferase 2/3 subunit F: PIG-F (100868866); GPI ethanolamine phosphate transferase 3 subunit O: PIG-O (100870660).
(9) (GlcN)1 (Ino(acyl)-P)1 (Man)3 (EtN)2 (P)2 <=> (GlcN)1 (Ino(acyl)-P)1 (Man)3 (EtN)3 (P)3. Phosphatidylethanolamine + G13044 <=> 1,2-Diacyl-sn-glycerol + G13152 (R12702, EC 2.7.-.-). Catalysed by GPI ethanolamine phosphate transferase 2/3 subunit F: PIG-F; ethanolamine phosphate transferase 2 subunit G: PIG-G (100863103).

Heparan sulfate degradation (module M00078, partly present)
(1) Heparan sulfate <=> (GlcA)2 (GlcN)1 (GlcNAc)1 (LIdoA)1 (S)4. Heparan sulfate + H2O <=> Heparan sulfate + G13034 (R07811, EC 3.2.1.166). Catalysed by heparanase: 100865509.
(2) (GlcA)2 (GlcN)1 (GlcNAc)1 (LIdoA)1 (S)4 <=> (GlcA)2 (GlcN)1 (GlcNAc)1 (LIdoA)1 (S)3. G13034 + H2O <=> G13035 + Sulfate (R07812, EC 3.1.6.13). Catalysed by iduronate 2-sulfatase: Ids (100872830).
(3) (GlcA)2 (GlcN)1 (GlcNAc)1 (LIdoA)1 (S)3 <=> (GlcA)2 (GlcN)1 (GlcNAc)1 (S)3. Reaction R07813. No gene is listed for this step.
(4) (GlcA)2 (GlcN)1 (GlcNAc)1 (S)3 <=> (GlcA)2 (GlcN)1 (GlcNAc)1 (S)2. G13036 + H2O <=> G13037 + Sulfate (R07814, EC 3.10.1.1). Catalysed by N-sulfoglucosamine sulfohydrolase: Sgsh (100863428).
(5) (GlcA)2 (GlcN)1 (GlcNAc)1 (S)2 <=> (GlcA)2 (GlcNAc)2 (S)2. Acetyl-CoA + G13037 <=> CoA + G13038 (R07815, EC 2.3.1.78). Catalysed by heparan-alpha-glucosaminide N-acetyltransferase: LOC100867903 (100867903), LOC100872232 (100872232).
(6) (GlcA)2 (GlcNAc)2 (S)2 <=> (GlcA)2 (GlcNAc)1 (S)2. G13038 + H2O <=> G13039 + N-Acetyl-D-glucosamine (R07816, EC 3.2.1.50). Catalysed by alpha-N-acetylglucosaminidase: Naglu (100869726).
(7) (GlcA)2 (GlcNAc)1 (S)2 <=> (GlcA)2 (GlcNAc)1 (S)1. Reaction R07817. No gene is listed for this step.
(8) (GlcA)2 (GlcNAc)1 (S)1 <=> (GlcA)1 (GlcNAc)1 (S)1. G13040 + H2O <=> G09660 + D-Glucuronate (R07818, EC 3.2.1.31). Catalysed by beta-glucuronidase: 100871110.
(9) (GlcA)1 (GlcNAc)1 (S)1 <=> (GlcA)1 (GlcNAc)1. G09660 + H2O <=> G02632 + Sulfate (R07819, EC 3.1.6.14). Catalysed by N-acetylglucosamine-6-sulfatase: 100869769.

De novo pyrimidine biosynthesis, glutamine (+ PRPP) => UMP (module M00051, partly present)
(1) L-Glutamine <=> Carbamoyl phosphate. 2 ATP + L-Glutamine + HCO3- + H2O <=> 2 ADP + Orthophosphate + L-Glutamate + Carbamoyl phosphate (R00575, EC 6.3.5.5). Catalysed by carbamoyl-phosphate synthase / aspartate carbamoyltransferase / dihydroorotase: rudimentary (100866160).
(2) Carbamoyl phosphate <=> N-Carbamoyl-L-aspartate. Carbamoyl phosphate + L-Aspartate <=> Orthophosphate + N-Carbamoyl-L-aspartate (R01397, EC 2.1.3.2). Catalysed by carbamoyl-phosphate synthase / aspartate carbamoyltransferase / dihydroorotase: rudimentary.
(3) N-Carbamoyl-L-aspartate <=> (S)-Dihydroorotate. (S)-Dihydroorotate + H2O <=> N-Carbamoyl-L-aspartate (R01993, EC 3.5.2.3). Catalysed by carbamoyl-phosphate synthase / aspartate carbamoyltransferase / dihydroorotase: rudimentary.
(4) (S)-Dihydroorotate <=> Orotate. (S)-Dihydroorotate + Quinone <=> Orotate + Hydroquinone (R01868, EC 1.3.5.2). Catalysed by dihydroorotate dehydrogenase: Dhod (100872068).
(5) Orotate + 5-Phospho-alpha-D-ribose 1-diphosphate <=> Orotidine 5'-phosphate. Orotidine 5'-phosphate + Diphosphate <=> Orotate + 5-Phospho-alpha-D-ribose 1-diphosphate (R01870, EC 2.4.2.10). Catalysed by uridine monophosphate synthetase: r-l (100872888).
(6) Orotidine 5'-phosphate <=> UMP. Orotidine 5'-phosphate <=> UMP + CO2 (R00965, EC 4.1.1.23). Catalysed by uridine monophosphate synthetase: r-l.
